# De Novo Triacylglycerol Biosynthesis TG(16:1(9Z)/22:5(7Z,10Z,13Z,16Z,19Z)/22:4(7Z,10Z,13Z,16Z)) (PW137172)

Organism: Mus musculus
Category: Metabolic
Propagated by homology from PW022513

## Reactions among these elements
1. Dihydroxyacetone phosphate + NADH => Glycerol 3-phosphate + NAD; catalysed by Glycerol-3-phosphate dehydrogenase [NAD(+)], cytoplasmic (Gpd1)
2. Palmitoleyl-CoA + Glycerol 3-phosphate => Coenzyme A + LysoPA(16:1(9Z)/0:0); catalysed by Glycerol-3-phosphate acyltransferase (Gpam), glycerol-3-phosphate acyltransferase
3. LysoPA(16:1(9Z)/0:0) + Clupanodonoyl-CoA => Coenzyme A + PA(16:1(9Z)/22:5(7Z,10Z,13Z,16Z,19Z)); catalysed by 1-Acyl-sn-glycerol-3-phosphate acyltransferase (Agpat2)
4. PA(16:1(9Z)/22:5(7Z,10Z,13Z,16Z,19Z)) + Water => DG(16:1(9Z)/22:5(7Z,10Z,13Z,16Z,19Z)/0:0) + Phosphate; catalysed by Phosphatidate phosphatase (Lpin1)
5. DG(16:1(9Z)/22:5(7Z,10Z,13Z,16Z,19Z)/0:0) + Adrenoyl-CoA => TG(16:1(9Z)/22:5(7Z,10Z,13Z,16Z,19Z)/22:4(7Z,10Z,13Z,16Z)) + Coenzyme A; catalysed by Diacylglycerol O-acyltransferase

## Proteins
Glycerol-3-phosphate dehydrogenase [NAD(+)], cytoplasmic (Gpd1, P13707); Glycerol-3-phosphate dehydrogenase [NAD(+)], cytoplasmic (Gpd1, Q5DTS5); Glycerol-3-phosphate acyltransferase; 1-acyl-sn-glycerol-3-phosphate acyltransferase

## Genes in the diagram
Gpam, Agpat1, Lpin1, Dgat1

## Metabolites
Adrenoyl-CoA; Clupanodonoyl-CoA; Coenzyme A; DG(16:1(9Z)/22:5(7Z,10Z,13Z,16Z,19Z)/0:0); Dihydroxyacetone phosphate; Glycerol 3-phosphate; Hydrogen Ion; LysoPA(16:1(9Z)/0:0); NAD; NADH; PA(16:1(9Z)/22:5(7Z,10Z,13Z,16Z,19Z)); Palmitoleyl-CoA; Phosphate; TG(16:1(9Z)/22:5(7Z,10Z,13Z,16Z,19Z)/22:4(7Z,10Z,13Z,16Z)); Water

## Description
A triglyceride (TG, triacylglycerol, TAG, or triacylglyceride) is an ester derived from glycerol and three fatty acids. Triglycerides are the main constituents of body fat in humans and other animals, as well as vegetable fat. They are also present in the blood to enable the bidirectional transference of adipose fat and blood glucose from the liver, and are a major component of human skin oils. (Wikipedia) De novo biosynthesis of triglycerides is also known as the phosphatidic acid pathway, and it is mainly associated with the liver and adipose tissue. All membrane-localized enzymes are coloured dark green in the image. First, dihydroxyacetone phosphate (or glycerone phosphate) from glycolysis is used by the cytosolic enzyme glycerol-3-phosphate dehydrogenase [NAD(+)] to synthesize sn-glycerol 3-phosphate. Second, the mitochondrial outer membrane enzyme glycerol-3-phosphate acyltransferase esterifies an acyl-group to the sn-1 position of sn-glycerol 3-phosphate to form 1-acyl-sn-glycerol 3-phosphate (lysophosphatidic acid or LPA). The next three steps are localized to the endoplasmic reticulum membrane. The enzyme 1-acyl-sn-glycerol-3-phosphate acyltransferase converts LPA into phosphatidic acid (1,2-diacyl-sn-glycerol 3-phosphate) by esterifying an acyl-group to the sn-2 position of the glycerol backbone. Next, magnesium-dependent phosphatidate phosphatase catalyzes the conversion of phosphatidic acid into diacylglycerol. Last, the enzyme diacylglycerol O-acyltransferase synthesizes triacylglycerol from diacylglycerol and a fatty acyl-CoA.